A KEGG organism pathway
Organism: Bifidobacterium breve UCC2003 (Prokaryotes > Bacteria > Actinomycetota > Bifidobacterium)
Derived from the reference map by orthology, which does not show that the pathway is active here.

## Reactions
- L-Tyrosine <=> 3-(4-Hydroxyphenyl)pyruvate. L-Tyrosine + 2-Oxoglutarate <=> 3-(4-Hydroxyphenyl)pyruvate + L-Glutamate (R00734, EC 2.6.1.1, 2.6.1.9). Catalysed by aspartate aminotransferase: aspC (Bbr_1731); histidinol-phosphate aminotransferase: hisC (Bbr_1284); aspartate aminotransferase: Bbr_0988.
- 3,4-Dihydroxyphenylethyleneglycol <=> 3,4-Dihydroxymandelaldehyde. 3,4-Dihydroxyphenylethyleneglycol + NAD+ <=> 3,4-Dihydroxymandelaldehyde + NADH + H+ (R04880, EC 1.1.1.1). Catalysed by acetaldehyde dehydrogenase / alcohol dehydrogenase: adh2 (Bbr_1645).

This pathway is Tyrosine metabolism - Bifidobacterium breve UCC2003.
KEGG pathway bbru00350
Class: Metabolism > Amino acid metabolism
